2_gapfilling_blastp (AuReMe/MeneVal): beta-D-glucuronide and D-glucuronate degradation
Organism: an organism or community that the file does not name
3 reactions and 2 genes.

reaction | equation | compartment | EC | gene rule | PMID
BETA-GLUCURONID-RXN: Beta-glucuronidase | a β-D-glucuronoside + H2O → D-glucopyranuronate + an alcohol | cytosol | - | c2009 | -
RXN-14693 | D-glucopyranuronate ⇌ aldehydo-D-glucuronate | cytosol | - | - | -
GLUCUROISOM-RXN: Uronate isomerase | aldehydo-D-glucuronate ⇌ D-fructuronate | cytosol | - | c3850 | -

Genes: c2009, c3850